Organism: Capnocytophaga ochracea DSM 7271
Category: Metabolite Pathway / Metabolic
Propagated by homology from SMP0000903

Description
The degradation of galactose, also known as Leloir pathway, requires 3 main enzymes once Beta-D-galactose has been converted to galactose through an Aldose-1-epimerase. These are: galactokinase , galactose-1-phosphate uridylyltransferase and UDP-glucose 4-epimerase. Beta-D-galactose can be uptaken from the environment through a galactose proton symporter. It can also be produced by lactose degradation involving a lactose permease to uptake lactose from the environment and a beta-galactosidase to turn lactose into Beta-D-galactose. Galactose is degraded through the following process: Beta-D-galactose is introduced into the cytoplasm through a galactose proton symporter, or it can be synthesized from an alpha lactose that is introduced into the cytoplasm through a lactose permease. Alpha lactose interacts with water through a beta-galactosidase resulting in a beta-D-glucose and beta-D-galactose. Beta-D-galactose is isomerized into D-galactose. D-Galactose undergoes phosphorylation through a galactokinase, hence producing galactose 1 phosphate. On the other side of the pathway, a gluose-1-phosphate (product of the interaction of alpha-D-glucose 6-phosphate with a phosphoglucomutase resulting in a alpha-D-glucose-1-phosphate, an isomer of Glucose 1-phosphate, or an isomer of Beta-D-glucose 1-phosphate) interacts with UTP and a hydrogen ion in order to produce a uridine diphosphate glucose. This is followed by the interaction of galactose-1-phosphate with an established amount of uridine diphosphate glucose through a galactose-1-phosphate uridylyltransferase, which in turn output a glucose-1-phosphate and a uridine diphosphate galactose. The glucose -1-phosphate is transformed into a uridine diphosphate glucose through UTP--glucose-1-phosphate uridylyltransferase. The product, uridine diphosphate glucose, can undergo a reversible reaction in which it can be turned into uridine diphosphategalactose through an UDP-glucose 4-epimerase, and so the cycle can keep going as long as more lactose or galactose is imported into the cell.

Pathway: Galactose Degradation/Leloir Pathway (SMP0448533)